m9-EX_glc__D_e10.0Context_Model (extrevaro/e-merlin): Folate Metabolism
Organism: Escherichia coli str. K-12 substr. MG1655
7 reactions and 8 genes.
The model file names no subsystems; reactions are grouped by the subsystem or pathway that their identifiers have in BiGG, VMH, KEGG or MetaCyc, so a group may be only a fragment of its pathway.

1. Glycolaldehyde dehydrogenase (GCALDD), EC 1.2.1.21
   Glycolaldehyde + H2O + NAD+ -> Glycolate C2H3O3 + 2 H+ + NADH  (cytosol)
   Genes: aldA [b1415]

2. Formyltetrahydrofolate deformylase (FTHFD), EC 3.5.1.10
   10-Formyltetrahydrofolate + H2O -> Formate + H+ + 5,6,7,8-Tetrahydrofolate  (cytosol)
   Genes: purU [b1232]

3. Formate-tetrahydrofolate ligase (FTHFLi), EC 6.3.4.3
   ATP C10H12N5O13P3 + Formate + 5,6,7,8-Tetrahydrofolate -> 10-Formyltetrahydrofolate + ADP C10H12N5O10P2 + Phosphate  (cytosol)

4. Methenyltetrahydrofolate cyclohydrolase (MTHFC), EC 1.5.1.15, 3.5.4.9
   H2O + 5,10-Methenyltetrahydrofolate <-> 10-Formyltetrahydrofolate + H+  (cytosol)
   Genes: folD [b0529]

5. Glycine Cleavage System (GLYCL), EC 1.4.4.2, 1.8.1.4, 2.1.2.10
   Glycine + NAD+ + 5,6,7,8-Tetrahydrofolate -> CO2 + 5,10-Methylenetetrahydrofolate + NADH + Ammonium  (cytosol)
   Genes: lpd [b0116] and gcvP [b2903] and gcvH [b2904] and gcvT [b2905]

6. Methylenetetrahydrofolate dehydrogenase (NADP) (MTHFD), EC 1.5.1.5
   5,10-Methylenetetrahydrofolate + NADP+ <-> 5,10-Methenyltetrahydrofolate + NADPH  (cytosol)
   Genes: folD [b0529]

7. 5,10-methylenetetrahydrofolate reductase (NADH) (MTHFR2), EC 1.5.1.20
   2 H+ + 5,10-Methylenetetrahydrofolate + NADH -> 5-Methyltetrahydrofolate + NAD+  (cytosol)
   Genes: metF [b3941]

Genes: purU, aldA, lpd, gcvP, gcvH, gcvT, folD, metF